# De Novo Triacylglycerol Biosynthesis TG(i-22:0/i-24:0/a-21:0) (SMP0165708, PW167377)

Organism: Bos taurus
Category: Metabolite Pathway / Metabolic
Propagated by homology from SMP0042437

## Description
A triglyceride (TG, triacylglycerol, TAG, or triacylglyceride) is an ester derived from glycerol and three fatty acids. Triglycerides are the main constituents of body fat in humans and other animals, as well as vegetable fat. They are also present in the blood to enable the bidirectional transference of adipose fat and blood glucose from the liver, and are a major component of human skin oils. (Wikipedia) De novo biosynthesis of triglycerides is also known as the phosphatidic acid pathway, and it is mainly associated with the liver and adipose tissue. All membrane-localized enzymes are coloured dark green in the image. First, dihydroxyacetone phosphate (or glycerone phosphate) from glycolysis is used by the cytosolic enzyme glycerol-3-phosphate dehydrogenase [NAD(+)] to synthesize sn-glycerol 3-phosphate. Second, the mitochondrial outer membrane enzyme glycerol-3-phosphate acyltransferase esterifies an acyl-group to the sn-1 position of sn-glycerol 3-phosphate to form 1-acyl-sn-glycerol 3-phosphate (lysophosphatidic acid or LPA). The next three steps are localized to the endoplasmic reticulum membrane. The enzyme 1-acyl-sn-glycerol-3-phosphate acyltransferase converts LPA into phosphatidic acid (1,2-diacyl-sn-glycerol 3-phosphate) by esterifying an acyl-group to the sn-2 position of the glycerol backbone. Next, magnesium-dependent phosphatidate phosphatase catalyzes the conversion of phosphatidic acid into diacylglycerol. Last, the enzyme diacylglycerol O-acyltransferase synthesizes triacylglycerol from diacylglycerol and a fatty acyl-CoA.

## Proteins
Glycerol-3-phosphate dehydrogenase [NAD(+)], cytoplasmic (GPD1, Q5EA88)

## Metabolites
Anteisoheneicosanoyl-CoA; Coenzyme A; DG(i-22:0/i-24:0/0:0); Dihydroxyacetone phosphate; Glycerol 3-phosphate; Hydrogen Ion; Isodocosanoyl-CoA; Isotetracosanoyl-CoA; LysoPA(i-22:0/0:0); NAD; NADH; PA(i-22:0/i-24:0); Phosphate; TG(i-22:0/i-24:0/a-21:0); Water

## Reactions among these elements
1. Dihydroxyacetone phosphate + NADH => Glycerol 3-phosphate + NAD; enzyme: Glycerol-3-phosphate dehydrogenase [NAD(+)], cytoplasmic (GPD1)
2. Isodocosanoyl-CoA + Glycerol 3-phosphate => Coenzyme A + LysoPA(i-22:0/0:0); enzyme: Glycerol-3-phosphate acyltransferase (GNPAT)
3. LysoPA(i-22:0/0:0) + Isotetracosanoyl-CoA => Coenzyme A + PA(i-22:0/i-24:0); enzyme: 1-Acyl-sn-glycerol-3-phosphate acyltransferase (AGPAT1)
4. PA(i-22:0/i-24:0) + Water => DG(i-22:0/i-24:0/0:0) + Phosphate; enzyme: Phosphatidate phosphatase
5. DG(i-22:0/i-24:0/0:0) + Anteisoheneicosanoyl-CoA => TG(i-22:0/i-24:0/a-21:0) + Coenzyme A; enzyme: Diacylglycerol O-acyltransferase

## References
PMID 16305752, PMID 16276094, PMID 11860120, PMID 19393038, PMID 11827942, PMID 12077321